Organism: Homo sapiens
Category: Metabolic

Summary
A triglyceride (TG, triacylglycerol, TAG, or triacylglyceride) is an ester derived from glycerol and three fatty acids. Triglycerides are the main constituents of body fat in humans and other animals, as well as vegetable fat. They are also present in the blood to enable the bidirectional transference of adipose fat and blood glucose from the liver, and are a major component of human skin oils. (Wikipedia) De novo biosynthesis of triglycerides is also known as the phosphatidic acid pathway, and it is mainly associated with the liver and adipose tissue. All membrane-localized enzymes are coloured dark green in the image. First, dihydroxyacetone phosphate (or glycerone phosphate) from glycolysis is used by the cytosolic enzyme glycerol-3-phosphate dehydrogenase [NAD(+)] to synthesize sn-glycerol 3-phosphate. Second, the mitochondrial outer membrane enzyme glycerol-3-phosphate acyltransferase esterifies an acyl-group to the sn-1 position of sn-glycerol 3-phosphate to form 1-acyl-sn-glycerol 3-phosphate (lysophosphatidic acid or LPA). The next three steps are localized to the endoplasmic reticulum membrane. The enzyme 1-acyl-sn-glycerol-3-phosphate acyltransferase converts LPA into phosphatidic acid (1,2-diacyl-sn-glycerol 3-phosphate) by esterifying an acyl-group to the sn-2 position of the glycerol backbone. Next, magnesium-dependent phosphatidate phosphatase catalyzes the conversion of phosphatidic acid into diacylglycerol. Last, the enzyme diacylglycerol O-acyltransferase synthesizes triacylglycerol from diacylglycerol and a fatty acyl-CoA.

Proteins
Glycerol-3-phosphate acyltransferase 1, mitochondrial (GPAM, Q9HCL2); Glycerol-3-phosphate dehydrogenase [NAD(+)], cytoplasmic (GPD1, P21695); 1-acyl-sn-glycerol-3-phosphate acyltransferase alpha (AGPAT1, Q99943); Diacylglycerol O-acyltransferase 1 (DGAT1, O75907); Phosphatidate phosphatase LPIN1 (LPIN1, Q14693)

Metabolites
Adrenoyl-CoA; Coenzyme A; DG(14:0/22:4(7Z,10Z,13Z,16Z)/0:0); Dihydroxyacetone phosphate; Glycerol 3-phosphate; Hydrogen Ion; LPA(14:0/0:0); NAD; NADH; Oleoyl-CoA; PA(14:0/22:4(7Z,10Z,13Z,16Z)); Phosphate; TG(14:0/22:4(7Z,10Z,13Z,16Z)/18:1(9Z)); Tetradecanoyl-CoA; Water

Reactions and transport
1. NADH + Dihydroxyacetone phosphate + Hydrogen Ion => NAD + Glycerol 3-phosphate; catalysed by Glycerol-3-phosphate dehydrogenase [NAD(+)], cytoplasmic (GPD1)
2. Tetradecanoyl-CoA + Glycerol 3-phosphate => Coenzyme A + LPA(14:0/0:0); catalysed by Glycerol-3-phosphate acyltransferase 1, mitochondrial (GPAM)
3. LPA(14:0/0:0) + Adrenoyl-CoA => Coenzyme A + PA(14:0/22:4(7Z,10Z,13Z,16Z)); catalysed by 1-acyl-sn-glycerol-3-phosphate acyltransferase alpha (AGPAT1)
4. Water + PA(14:0/22:4(7Z,10Z,13Z,16Z)) => DG(14:0/22:4(7Z,10Z,13Z,16Z)/0:0) + Phosphate; catalysed by Phosphatidate phosphatase LPIN1 (LPIN1)
5. Oleoyl-CoA + DG(14:0/22:4(7Z,10Z,13Z,16Z)/0:0) => Coenzyme A + TG(14:0/22:4(7Z,10Z,13Z,16Z)/18:1(9Z)); catalysed by Diacylglycerol O-acyltransferase 1 (DGAT1)

Linked pathways
Glycolysis via Dihydroxyacetone phosphate

References
PMID 18238778, PMID 21873652, PMID 16214399, PMID 8944226, PMID 24549054, PMID 7772607, PMID 14702039, PMID 17974005

Pathway: De Novo Triacylglycerol Biosynthesis TG(14:0/22:4(7Z,10Z,13Z,16Z)/18:1(9Z)) (SMP0016717, PW017592)